Path2Models BMID000000141212: Fatty acid degradation
Organism: Listeria monocytogenes serotype 1/2a (strain 08-5923)
4 reactions and 3 genes.
The model assigns no subsystems; reactions are grouped by the KEGG pathway of their KEGG reaction, so a group may be only a fragment of its pathway. Arrows are two-way because the pipeline did not curate directions.

1. butanoyl-CoA:acetyl-CoA C-butanoyltransferase, EC 2.3.1.155, 2.3.1.16, 2.3.1.9
   CoA + 3-oxohexanoyl-CoA <-> acetyl-CoA(4-) + butanoyl-CoA  (intracellular)
   Genes: LM5923_1507
   KEGG R01177

2. Acetyl-CoA:acetyl-CoA C-acetyltransferase, EC 2.3.1.16, 2.3.1.9
   CoA + acetoacetyl-CoA(4-) <-> 2 acetyl-CoA(4-)  (intracellular)
   Genes: LM5923_1507
   KEGG R00238

3. primary_alcohol:NAD+ oxidoreductase, EC 1.1.1.1, 1.1.1.71
   H(+) + NADH(2-) + aldehyde <-> NAD(+) + a primary alcohol  (intracellular)
   Genes: LM5923_1733 or MetaCyc_GH7Z_1741_MONOMER
   KEGG R00623, R07326

4. (S)-3-Hydroxybutanoyl-CoA hydro-lyase, EC 4.2.1.-, 4.2.1.116, 4.2.1.17, 4.2.1.55
   H2O + crotonoyl-CoA(4-) <-> (S)-3-hydroxybutanoyl-CoA(4-)  (intracellular)
   KEGG R03026